Valine, leucine, and isoleucine metabolism in Streptococcus parasanguinis ATCC 15912
Subsystem of EMBL GEMs Streptococcus parasanguinis ATCC 15912, a genome-scale metabolic model of Streptococcus parasanguinis ATCC 15912. It holds 14 reactions and 10 genes.
The model file names no subsystems; reactions are grouped by the subsystem or pathway that their identifiers have in BiGG, VMH, KEGG or MetaCyc, so a group may be only a fragment of its pathway.

1. Acetolactate synthase, EC 2.2.1.6
   H+ + 2 Pyruvate → (S)-2-Acetolactate + CO2  (cytosol)
   Genes: HMPREF0833_RS09590 [WP_003004603_1] and ilvN [WP_003010242_1]

2. Dihydroxy-acid dehydratase (2,3-dihydroxy-3-methylbutanoate), EC 4.2.1.9
   (R)-2,3-Dihydroxy-3-methylbutanoate → 3-Methyl-2-oxobutanoate + H2O  (cytosol)
   Genes: ilvD [WP_013903555_1] or ilvD [WP_013904435_1]

3. 2-isopropylmalate synthase, EC 2.3.3.13
   3-Methyl-2-oxobutanoate + Acetyl-CoA + H2O → 3-Carboxy-3-hydroxy-4-methylpentanoate + Coenzyme A + H+  (cytosol)
   Genes: HMPREF0833_RS02160 [WP_013903506_1]

4. 2-isopropylmalate hydratase, EC 4.2.1.33
   2-Isopropylmaleate + H2O ⇌ 3-Carboxy-3-hydroxy-4-methylpentanoate  (cytosol)
   Genes: leuC [WP_013903509_1] and leuD [WP_013903510_1]

5. Valine transaminase, EC 2.6.1.6
   2-Oxoglutarate + L-Valine ⇌ 3-Methyl-2-oxobutanoate + L-Glutamate  (cytosol)
   Genes: HMPREF0833_RS02215 [WP_013903515_1]

6. Isoleucine transaminase, EC 2.6.1.42
   2-Oxoglutarate + L-Isoleucine ⇌ (S)-3-Methyl-2-oxopentanoate + L-Glutamate  (cytosol)
   Genes: HMPREF0833_RS02215 [WP_013903515_1]

7. Leucine transaminase, EC 2.6.1.67
   2-Oxoglutarate + L-Leucine ⇌ 4-Methyl-2-oxopentanoate + L-Glutamate  (cytosol)
   Genes: HMPREF0833_RS02215 [WP_013903515_1]

8. 3-isopropylmalate dehydrogenase, EC 1.1.1.85
   3-Carboxy-2-hydroxy-4-methylpentanoate + Nicotinamide adenine dinucleotide → 3-Carboxy-4-methyl-2-oxopentanoate + H+ + Nicotinamide adenine dinucleotide - reduced  (cytosol)
   Genes: leuB [WP_041818181_1]

9. 2-Oxo-4-methyl-3-carboxypentanoate decarboxylation, EC 1.1.1.85
   3-Carboxy-4-methyl-2-oxopentanoate + H+ → 4-Methyl-2-oxopentanoate + CO2  (cytosol)
   Genes: leuB [WP_041818181_1] (can also be spontaneous)

10. 3-isopropylmalate dehydratase, EC 4.2.1.33
   3-Carboxy-2-hydroxy-4-methylpentanoate ⇌ 2-Isopropylmaleate + H2O  (cytosol)
   Genes: leuC [WP_013903509_1] and leuD [WP_013903510_1]

11. L-threonine deaminase, EC 4.3.1.19
   L-Threonine → 2-Oxobutanoate + Ammonium  (cytosol)
   Genes: ilvA [WP_013904696_1]

12. 2-aceto-2-hydroxybutanoate synthase, EC 2.2.1.6
   2-Oxobutanoate + H+ + Pyruvate → (S)-2-Aceto-2-hydroxybutanoate + CO2  (cytosol)
   Genes: HMPREF0833_RS09590 [WP_003004603_1] and ilvN [WP_003010242_1]

13. Ketol-acid reductoisomerase (2-Acetolactate), EC 1.1.1.86
   (S)-2-Aceto-2-hydroxybutanoate + H+ + Nicotinamide adenine dinucleotide phosphate - reduced ⇌ (R)-2,3-Dihydroxy-3-methylpentanoate + Nicotinamide adenine dinucleotide phosphate  (cytosol)
   Genes: ilvC [WP_003010246_1]

14. Dihydroxy-acid dehydratase (2,3-dihydroxy-3-methylpentanoate), EC 4.2.1.9
   (R)-2,3-Dihydroxy-3-methylpentanoate → (S)-3-Methyl-2-oxopentanoate + H2O  (cytosol)
   Genes: ilvD [WP_013903555_1] or ilvD [WP_013904435_1]